A KEGG organism pathway
Organism: Chlamydia trachomatis L2/434/Bu(i) (Prokaryotes > Bacteria > Chlamydiota > Chlamydia)
Projected from a reference pathway through KEGG orthologs, so not all of it need apply to this organism.
Only part of this genome's gene assignments is listed here.

[Reaction sequence 1]
1. Pyruvate + Thiamin diphosphate => 2-(alpha-Hydroxyethyl)thiamine diphosphate. Pyruvate + Thiamin diphosphate <=> 2-(alpha-Hydroxyethyl)thiamine diphosphate + CO2 (R00014, EC 1.2.4.1). Catalysed by pyruvate dehydrogenase E1 component subunit alpha: CTLINITIAL_02605; pyruvate dehydrogenase E1 component subunit beta: CTLINITIAL_02610.
2. 2-(alpha-Hydroxyethyl)thiamine diphosphate + Enzyme N6-(lipoyl)lysine <=> [Dihydrolipoyllysine-residue acetyltransferase] S-acetyldihydrolipoyllysine + Thiamin diphosphate (R03270, EC 1.2.4.1). Catalysed by pyruvate dehydrogenase E1 component subunit alpha: CTLINITIAL_02605; pyruvate dehydrogenase E1 component subunit beta: CTLINITIAL_02610.
3. [Dihydrolipoyllysine-residue acetyltransferase] S-acetyldihydrolipoyllysine => Acetyl-CoA + Enzyme N6-(dihydrolipoyl)lysine. Acetyl-CoA + Enzyme N6-(dihydrolipoyl)lysine <=> CoA + [Dihydrolipoyllysine-residue acetyltransferase] S-acetyldihydrolipoyllysine (R02569, EC 2.3.1.12). Catalysed by pyruvate dehydrogenase E2 component (dihydrolipoyllysine-residue acetyltransferase): CTLINITIAL_02615.
  Alternative to steps 1-3: Pyruvate => Acetyl-CoA. Pyruvate + CoA + NAD+ <=> Acetyl-CoA + CO2 + NADH + H+ (R00209, EC 1.2.1.104). Catalysed by pyruvate dehydrogenase E1 component subunit alpha: CTLINITIAL_02605; pyruvate dehydrogenase E1 component subunit beta: CTLINITIAL_02610; dihydrolipoyl dehydrogenase: CTLINITIAL_04270; pyruvate dehydrogenase E2 component (dihydrolipoyllysine-residue acetyltransferase): CTLINITIAL_02615.
4. Enzyme N6-(dihydrolipoyl)lysine <=> Enzyme N6-(lipoyl)lysine. Enzyme N6-(dihydrolipoyl)lysine + NAD+ <=> Enzyme N6-(lipoyl)lysine + NADH + H+ (R07618, EC 1.8.1.4). Catalysed by dihydrolipoyl dehydrogenase: CTLINITIAL_04270.

[Reaction sequence 2 (genes listed for only part of it)]
1. Octanoyl-[acp] => [Lipoyl-carrier protein E2]-N6-octanoyl-L-lysine. Reaction R12427.
2. [Lipoyl-carrier protein E2]-N6-octanoyl-L-lysine => Enzyme N6-(dihydrolipoyl)lysine. [Lipoyl-carrier protein E2]-N6-octanoyl-L-lysine + [Fe-S] cluster scaffold protein carrying a [4Fe-4S]2+ cluster + 2 S-Adenosyl-L-methionine + 2 Reduced [2Fe-2S] ferredoxin + 8 H+ <=> Enzyme N6-(dihydrolipoyl)lysine + [Fe-S] cluster scaffold protein + 2 Hydrogen sulfide + 4 Fe2+ + 2 L-Methionine + 2 5'-Deoxyadenosine + 2 Oxidized [2Fe-2S] ferredoxin (R12423, EC 2.8.1.8). Catalysed by lipoyl synthase: CTLINITIAL_04275.
3. From the substrate of step 1: Octanoyl-[acp] => [Glycine cleavage system H]-N6-octanoyl-L-lysine. Reaction R12428.
4. [Glycine cleavage system H]-N6-octanoyl-L-lysine => Dihydrolipoylprotein. [Glycine cleavage system H]-N6-octanoyl-L-lysine + [Fe-S] cluster scaffold protein carrying a [4Fe-4S]2+ cluster + 2 S-Adenosyl-L-methionine + 2 Reduced [2Fe-2S] ferredoxin + 8 H+ <=> Dihydrolipoylprotein + [Fe-S] cluster scaffold protein + 2 Hydrogen sulfide + 4 Fe2+ + 2 L-Methionine + 2 5'-Deoxyadenosine + 2 Oxidized [2Fe-2S] ferredoxin (R12424, EC 2.8.1.8). Catalysed by lipoyl synthase: CTLINITIAL_04275.

[Further reactions]
  Dihydrolipoylprotein <=> Lipoylprotein. Dihydrolipoylprotein + NAD+ <=> Lipoylprotein + NADH + H+ (R03815, EC 1.8.1.4). Catalysed by dihydrolipoyl dehydrogenase: CTLINITIAL_04270.
  2-Oxoglutarate + Thiamin diphosphate => 3-Carboxy-1-hydroxypropyl-ThPP. 2-Oxoglutarate + Thiamin diphosphate <=> 3-Carboxy-1-hydroxypropyl-ThPP + CO2 (R00621, EC 1.2.4.2). Catalysed by 2-oxoglutarate dehydrogenase E1 component: CTLINITIAL_01640.
  3-Carboxy-1-hydroxypropyl-ThPP + Enzyme N6-(lipoyl)lysine <=> [Dihydrolipoyllysine-residue succinyltransferase] S-succinyldihydrolipoyllysine + Thiamin diphosphate (R03316, EC 1.2.4.2). Catalysed by 2-oxoglutarate dehydrogenase E1 component: CTLINITIAL_01640.
  Links Thiamin diphosphate + 3-Methyl-2-oxobutanoic acid and 2-Methyl-1-hydroxypropyl-ThPP. 3-Methyl-2-oxobutanoic acid + Thiamin diphosphate <=> 2-Methyl-1-hydroxypropyl-ThPP + CO2 (R07599, EC 1.2.4.4). Catalysed by 2-oxoisovalerate dehydrogenase E1 component: CTLINITIAL_03100.
  Links 2-Methyl-1-hydroxypropyl-ThPP + Enzyme N6-(lipoyl)lysine and Thiamin diphosphate + [Dihydrolipoyllysine-residue (2-methylpropanoyl)transferase] S-(2-methylpropanoyl)dihydrolipoyllysine. 2-Methyl-1-hydroxypropyl-ThPP + Enzyme N6-(lipoyl)lysine <=> [Dihydrolipoyllysine-residue (2-methylpropanoyl)transferase] S-(2-methylpropanoyl)dihydrolipoyllysine + Thiamin diphosphate (R07600, EC 1.2.4.4). Catalysed by 2-oxoisovalerate dehydrogenase E1 component: CTLINITIAL_03100.
  Links Thiamin diphosphate + 4-Methyl-2-oxopentanoate and 3-Methyl-1-hydroxybutyl-ThPP. 4-Methyl-2-oxopentanoate + Thiamin diphosphate <=> 3-Methyl-1-hydroxybutyl-ThPP + CO2 (R07601, EC 1.2.4.4). Catalysed by 2-oxoisovalerate dehydrogenase E1 component: CTLINITIAL_03100.
  Links 3-Methyl-1-hydroxybutyl-ThPP + Enzyme N6-(lipoyl)lysine and Thiamin diphosphate + [Dihydrolipoyllysine-residue (2-methylpropanoyl)transferase] S-(3-methylbutanoyl)dihydrolipoyllysine. 3-Methyl-1-hydroxybutyl-ThPP + Enzyme N6-(lipoyl)lysine <=> [Dihydrolipoyllysine-residue (2-methylpropanoyl)transferase] S-(3-methylbutanoyl)dihydrolipoyllysine + Thiamin diphosphate (R07602, EC 1.2.4.4). Catalysed by 2-oxoisovalerate dehydrogenase E1 component: CTLINITIAL_03100.
  Links Thiamin diphosphate + (S)-3-Methyl-2-oxopentanoic acid and 2-Methyl-1-hydroxybutyl-ThPP. (S)-3-Methyl-2-oxopentanoic acid + Thiamin diphosphate <=> 2-Methyl-1-hydroxybutyl-ThPP + CO2 (R07603, EC 1.2.4.4). Catalysed by 2-oxoisovalerate dehydrogenase E1 component: CTLINITIAL_03100.
  Links 2-Methyl-1-hydroxybutyl-ThPP + Enzyme N6-(lipoyl)lysine and Thiamin diphosphate + [Dihydrolipoyllysine-residue (2-methylpropanoyl)transferase] S-(2-methylbutanoyl)dihydrolipoyllysine. 2-Methyl-1-hydroxybutyl-ThPP + Enzyme N6-(lipoyl)lysine <=> [Dihydrolipoyllysine-residue (2-methylpropanoyl)transferase] S-(2-methylbutanoyl)dihydrolipoyllysine + Thiamin diphosphate (R07604, EC 1.2.4.4). Catalysed by 2-oxoisovalerate dehydrogenase E1 component: CTLINITIAL_03100.
  [Dihydrolipoyllysine-residue succinyltransferase] S-glutaryldihydrolipoyllysine => Enzyme N6-(dihydrolipoyl)lysine + Glutaryl-CoA. Glutaryl-CoA + Enzyme N6-(dihydrolipoyl)lysine <=> CoA + [Dihydrolipoyllysine-residue succinyltransferase] S-glutaryldihydrolipoyllysine (R02571, EC 2.3.1.61). Catalysed by 2-oxoglutarate dehydrogenase E2 component (dihydrolipoamide succinyltransferase): CTLINITIAL_01645, CTLINITIAL_03415.
  [Dihydrolipoyllysine-residue succinyltransferase] S-succinyldihydrolipoyllysine => Succinyl-CoA + Enzyme N6-(dihydrolipoyl)lysine. Succinyl-CoA + Enzyme N6-(dihydrolipoyl)lysine <=> CoA + [Dihydrolipoyllysine-residue succinyltransferase] S-succinyldihydrolipoyllysine (R02570, EC 2.3.1.61). Catalysed by 2-oxoglutarate dehydrogenase E2 component (dihydrolipoamide succinyltransferase): CTLINITIAL_01645, CTLINITIAL_03415.
  (R)-Lipoate => Lipoyl-AMP. ATP + (R)-Lipoate <=> Diphosphate + Lipoyl-AMP (R07770, EC 6.3.1.20). Catalysed by lipoate---protein ligase: CTLINITIAL_02805, CTLINITIAL_03970.
  Octanoic acid => [Lipoyl-carrier protein E2]-N6-octanoyl-L-lysine. ATP + Octanoic acid + Lipoyl-carrier protein E2 <=> [Lipoyl-carrier protein E2]-N6-octanoyl-L-lysine + AMP + Diphosphate (R12429, EC 6.3.1.20). Catalysed by lipoate---protein ligase: CTLINITIAL_02805, CTLINITIAL_03970.
  (R)-Lipoate => Lipoylprotein. ATP + (R)-Lipoate + Glycine cleavage system H <=> Lipoylprotein + AMP + Diphosphate (R12433, EC 6.3.1.20). Catalysed by lipoate---protein ligase: CTLINITIAL_02805, CTLINITIAL_03970.
  Dihydrolipoate => Dihydrolipoyl-AMP. ATP + Dihydrolipoate <=> Dihydrolipoyl-AMP + Diphosphate (R12434). Catalysed by lipoate---protein ligase: CTLINITIAL_02805, CTLINITIAL_03970.
  (R)-Lipoate => Enzyme N6-(lipoyl)lysine. ATP + (R)-Lipoate + Lipoyl-carrier protein E2 <=> Enzyme N6-(lipoyl)lysine + AMP + Diphosphate (R12449, EC 6.3.1.20). Catalysed by lipoate---protein ligase: CTLINITIAL_02805, CTLINITIAL_03970.

This pathway is Lipoic acid metabolism - Chlamydia trachomatis L2/434/Bu(i).
KEGG pathway ctli00785
Class: Metabolism > Metabolism of cofactors and vitamins

[Modules complete in this genome]
  Pyruvate oxidation, pyruvate => acetyl-CoA (M00307)
